One subsystem of Pseudomonas_putida_KT2440_SEED_model (auz107/DS_Lab), a genome-scale metabolic model of Pseudomonas putida KT2440: 17 reactions and 14 genes.
The model file names no subsystems; reactions are grouped by the subsystem or pathway that their identifiers have in BiGG, VMH, KEGG or MetaCyc, so a group may be only a fragment of its pathway.

- Pyruvate + Propanal <-> 4-Hydroxy-2-oxohexanoate in the cytosol. 4-hydroxy-2-oxopentanoate aldolase(p-xylene) (EC 4.1.3.-), encoded by pWW0_092.
- NADH + O2 + H+ + m-toluate -> NAD + 1,2-Dihydroxy-3-methylcyclohexa-3,5-dienecarboxylate in the cytosol. benzoate 1,2-dioxygenase (EC 1.14.12.-), encoded by pWW0_102 and pWW0_101 and pWW0_100.
- NAD + 1,2-Dihydroxy-3-methylcyclohexa-3,5-dienecarboxylate -> NADH + CO2 + 3-Methylcatechol in the cytosol. 1,6-dihydroxy-5-methylcyclohexa-2,4-dienecarboxylate:NAD+ (EC 1.3.1.-), encoded by pWW0_099.
- O2 + 3-Methylcatechol -> H+ + 2-Hydroxy-6-oxo-hept-2,4-dienoate in the cytosol. 3-Methylcatechol:oxygen 2,3-oxidoreductase(decyclizing) (EC 1.13.11.2), encoded by pWW0_097.
- H2O + 2-Hydroxy-6-oxo-hept-2,4-dienoate -> Acetate + H+ + Oxopent-4-enoate in the cytosol. 2-hydroxymuconic semi-aldehyde (m-xylene) (EC 3.7.1.-), encoded by pWW0_095.
- NADH + O2 + H+ + m-Xylene -> H2O + NAD + 3-methylbenzylalcohol in the cytosol. toluene monooxygenase (pWW0) (EC 1.14.13.-), encoded by pWW0_129 and pWW0_130.
- NAD + 3-methylbenzylalcohol <-> NADH + H+ + m-Tolualdehyde in the cytosol. Benzyl alcohol dehydrogenase (EC 1.1.1.90), encoded by pWW0_128.
- NADH + O2 + H+ + Toluate -> NAD + 4-Methylcyclohexa-3,5-diene-1,2-cis-diol-1-carboxylic acid in the cytosol. benzoate 1,2-dioxygenase (EC 1.14.12.-), encoded by pWW0_102 and pWW0_101 and pWW0_100.
- NAD + 4-Methylcyclohexa-3,5-diene-1,2-cis-diol-1-carboxylic acid -> NADH + CO2 + 4-Methylcatechol in the cytosol. cis-1,2-Dihydroxy-4-methylcyclohexa-3,5-diene-1-carboxylate:NAD+ (EC 1.3.1.67), encoded by pWW0_099.
- O2 + 4-Methylcatechol -> H+ + 2-Hydroxy-5-methyl-cis,cis-muconic semialdehyde in the cytosol. 4-Methylcatechol:oxygen 2,3-oxidoreductase(decyclizing) (EC 1.13.11.2), encoded by pWW0_097.
- H2O + NAD + 2-Hydroxy-5-methyl-cis,cis-muconic semialdehyde <-> NADH + 2 H+ + 2-Hydroxy-5-methyl-cis,cis-muconate in the cytosol. 2-Hydroxymuconate semialdehyde (EC 1.2.1.32), encoded by pWW0_096.
- 2-Hydroxy-5-methyl-cis,cis-muconate <-> 2-Oxo-5-methyl-cis-muconate in the cytosol. 2-Hydroxy-5-methyl-cis,cis-muconate 2-Oxo-5-methyl-cis-muconate (EC 5.3.2.-), encoded by pWW0_090.
- H+ + 2-Oxo-5-methyl-cis-muconate -> CO2 + 2-Hydroxy-cis-hex-2,4-dienoate in the cytosol. 2-Oxo-5-methyl-cis-muconate carboxy-lyase (EC 4.1.1.77), encoded by pWW0_091.
- H2O + 2-Hydroxy-cis-hex-2,4-dienoate -> 4-Hydroxy-2-oxohexanoate in the cytosol. 4-Hydroxy-2-oxohexanoate hydro-lyase (EC 4.2.1.80), encoded by pWW0_094.
- H2O + 2-Hydroxy-5-methyl-cis,cis-muconic semialdehyde -> Formate + H+ + 2-Hydroxy-cis-hex-2,4-dienoate in the cytosol. 2-Hydroxy-5-methyl-cis,cis-muconic-semialdehyde formylhydrolase (EC 3.7.1.9), encoded by pWW0_095.
- NADH + O2 + H+ + p-Xylene -> H2O + NAD + 4-Tolylcarbinol in the cytosol. toluene monooxygenase (pWW0) (EC 1.14.13.-), encoded by pWW0_129 and pWW0_130.
- NAD + 4-Tolylcarbinol <-> NADH + H+ + p-Tolualdehyde in the cytosol. 4-Methylbenzyl alcohol:NAD+ oxidoreductase (EC 1.1.1.90), encoded by pWW0_128.

Genes: pWW0_128, pWW0_097, pWW0_091, pWW0_090, pWW0_099, pWW0_096, pWW0_095, pWW0_092, pWW0_102, pWW0_101, pWW0_100, pWW0_129, pWW0_130, pWW0_094

Subsystem: Xylene degradation